One subsystem of Lactobacillus rhamnosus strain Lrh23 (Tjmoutinho/Lactobacillus), a genome-scale metabolic model of Lacticaseibacillus rhamnosus: 3 reactions and 6 genes.
The model file names no subsystems; reactions are grouped by the subsystem or pathway that their identifiers have in BiGG, VMH, KEGG or MetaCyc, so a group may be only a fragment of its pathway.

1. 2-phenylacetamide amidohydrolase, EC 3.5.1.4
   H2O + H+ + 2-Phenylacetamide ⇌ NH3 + PACT  (cytosol)
   Genes: 47715_._143_._peg_._711

2. acetaldehyde:NAD+ oxidoreductase (CoA-acetylating), EC 1.2.1.10
   NAD + CoA + Acetaldehyde ⇌ NADH + Acetyl-CoA + H+  (cytosol)
   Genes: 47715_._143_._peg_._1749

3. L-Phenylalanine:2-oxoglutarate aminotransferase, EC 2.6.1.1, 2.6.1.5, 2.6.1.57
   2-Oxoglutarate + L-Phenylalanine ⇌ L-Glutamate + Phenylpyruvate  (cytosol)
   Genes: (47715_._143_._peg_._2956 or 47715_._143_._peg_._689) or (47715_._143_._peg_._1331 or 47715_._143_._peg_._2575)

Genes: 47715_._143_._peg_._711, 47715_._143_._peg_._1749, 47715_._143_._peg_._2956, 47715_._143_._peg_._689, 47715_._143_._peg_._1331, 47715_._143_._peg_._2575

Subsystem: Phenylalanine metabolism